One subsystem of EC_iCH360_unadjusted_kcats (klamt-lab/COBRA-k), a genome-scale metabolic model of Escherichia coli str. K-12 substr. MG1655: 31 reactions and 19 genes.
The model file names no subsystems; reactions are grouped by the subsystem or pathway that their identifiers have in BiGG, VMH, KEGG or MetaCyc, so a group may be only a fragment of its pathway.

reaction | equation | compartment | EC | gene rule | PMID
CTP synthase (glutamine) | ATP + L-Glutamine + H2O + UTP => ADP + CTP + L-Glutamate + 2 H+ + Phosphate | cytosol | 6.3.4.2 | CTPSYN-CPLX | -
Aspartate carbamoyltransferase | L-Aspartate + Carbamoyl phosphate => N-Carbamoyl-L-aspartate + H+ + Phosphate | cytosol | 2.1.3.2 | ASPCARBTRANS-CPLX | -
Dihydroorotase | N-Carbamoyl-L-aspartate + H+ => (S)-Dihydroorotate + H2O | cytosol | 3.5.2.3 | DIHYDROOROT-CPLX | -
Dihydroorotase | (S)-Dihydroorotate + H2O => N-Carbamoyl-L-aspartate + H+ | cytosol | 3.5.2.3 | DIHYDROOROT-CPLX | -
Dihydroorotic acid (menaquinone-8) | (S)-Dihydroorotate + Menaquinone 8 => Menaquinol 8 + Orotate | cytosol | - | DIHYDROOROTOX-MONOMER | -
Orotate phosphoribosyltransferase | Orotate + 5-Phospho-alpha-D-ribose 1-diphosphate => Orotidine 5'-phosphate + Diphosphate | cytosol | 2.4.2.10 | OROPRIBTRANS-CPLX | -
Orotidine-5'-phosphate decarboxylase | H+ + Orotidine 5'-phosphate => CO2 + UMP | cytosol | 4.1.1.23 | OROTPDECARB-CPLX | -
Orotate phosphoribosyltransferase | Orotidine 5'-phosphate + Diphosphate => Orotate + 5-Phospho-alpha-D-ribose 1-diphosphate | cytosol | 2.4.2.10 | OROPRIBTRANS-CPLX | -
Glutamine phosphoribosyldiphosphate amidotransferase | L-Glutamine + H2O + 5-Phospho-alpha-D-ribose 1-diphosphate => L-Glutamate + Diphosphate + 5-Phospho-beta-D-ribosylamine | cytosol | 2.4.2.14 | PRPPAMIDOTRANS-CPLX | -
Phosphoribosylglycinamide synthase | ATP + Glycine + 5-Phospho-beta-D-ribosylamine => ADP + N1-(5-Phospho-D-ribosyl)glycinamide + H+ + Phosphate | cytosol | 6.3.4.13 | GLYCRIBONUCSYN-MONOMER | -
Phosphoribosylglycinamide formyltransferase | 10-Formyltetrahydrofolate + N1-(5-Phospho-D-ribosyl)glycinamide => N2-Formyl-N1-(5-phospho-D-ribosyl)glycinamide + H+ + 5,6,7,8-Tetrahydrofolate | cytosol | 2.1.2.2 | GART-MONOMER | -
Phosphoribosylformylglycinamidine synthase | ATP + N2-Formyl-N1-(5-phospho-D-ribosyl)glycinamide + L-Glutamine + H2O => ADP + 2-(Formamido)-N1-(5-phospho-D-ribosyl)acetamidine + L-Glutamate + H+ + Phosphate | cytosol | 6.3.5.3 | FGAMSYN-MONOMER | -
Phosphoribosylaminoimidazole synthase | ATP + 2-(Formamido)-N1-(5-phospho-D-ribosyl)acetamidine => ADP + 5-amino-1-(5-phospho-D-ribosyl)imidazole + 2 H+ + Phosphate | cytosol | 6.3.3.1 | AIRS-CPLX | -
Phosphoribosylaminoimidazole carboxylase | 5-amino-1-(5-phospho-D-ribosyl)imidazole + ATP + Bicarbonate => 5-phosphoribosyl-5-carboxyaminoimidazole + ADP + H+ + Phosphate | cytosol | 6.3.4.18 | PURK-CPLX | -
Phosphoribosylaminoimidazole carboxylase (mutase rxn) | 5-phosphoribosyl-5-carboxyaminoimidazole => 5-amino-1-(5-phospho-D-ribosyl)imidazole-4-carboxylate | cytosol | 5.4.99.18 | PURE-CPLX | -
Phosphoribosylaminoimidazole carboxylase (mutase rxn) | 5-amino-1-(5-phospho-D-ribosyl)imidazole-4-carboxylate => 5-phosphoribosyl-5-carboxyaminoimidazole | cytosol | 5.4.99.18 | PURE-CPLX | -
Phosphoribosylaminoimidazolesuccinocarboxamide synthase | 5-amino-1-(5-phospho-D-ribosyl)imidazole-4-carboxylate + L-Aspartate + ATP => (S)-2-[5-Amino-1-(5-phospho-D-ribosyl)imidazole-4-carboxamido]succinate + ADP + H+ + Phosphate | cytosol | 6.3.2.6 | SAICARSYN-CPLX | -
Adenylosuccinate lyase | (S)-2-[5-Amino-1-(5-phospho-D-ribosyl)imidazole-4-carboxamido]succinate => 5-Amino-1-(5-Phospho-D-ribosyl)imidazole-4-carboxamide + Fumarate | cytosol | 4.3.2.2 | CPLX0-7959 | -
Phosphoribosylaminoimidazolecarboxamide formyltransferase | 10-Formyltetrahydrofolate + 5-Amino-1-(5-Phospho-D-ribosyl)imidazole-4-carboxamide => 5-Formamido-1-(5-phospho-D-ribosyl)imidazole-4-carboxamide + 5,6,7,8-Tetrahydrofolate | cytosol | 2.1.2.3 | AICARTRANSIMPCYCLO-CPLX | -
IMP cyclohydrolase | 5-Formamido-1-(5-phospho-D-ribosyl)imidazole-4-carboxamide => H2O + IMP | cytosol | 2.1.2.3, 3.5.4.10 | AICARTRANSIMPCYCLO-CPLX | -
IMP cyclohydrolase | H2O + IMP => 5-Formamido-1-(5-phospho-D-ribosyl)imidazole-4-carboxamide | cytosol | 2.1.2.3, 3.5.4.10 | AICARTRANSIMPCYCLO-CPLX | -
Phosphoribosylaminoimidazolecarboxamide formyltransferase | 5-Formamido-1-(5-phospho-D-ribosyl)imidazole-4-carboxamide + 5,6,7,8-Tetrahydrofolate => 10-Formyltetrahydrofolate + 5-Amino-1-(5-Phospho-D-ribosyl)imidazole-4-carboxamide | cytosol | 2.1.2.3 | AICARTRANSIMPCYCLO-CPLX | -
Adenylosuccinate lyase | 5-Amino-1-(5-Phospho-D-ribosyl)imidazole-4-carboxamide + Fumarate => (S)-2-[5-Amino-1-(5-phospho-D-ribosyl)imidazole-4-carboxamido]succinate | cytosol | 4.3.2.2 | CPLX0-7959 | -
IMP dehydrogenase | H2O + IMP + Nicotinamide adenine dinucleotide => H+ + Nicotinamide adenine dinucleotide - reduced + Xanthosine 5'-phosphate | cytosol | 1.1.1.205 | IMP-DEHYDROG-CPLX | -
GMP synthase | ATP + L-Glutamine + H2O + Xanthosine 5'-phosphate => AMP + L-Glutamate + GMP + 2 H+ + Diphosphate | cytosol | 6.3.5.2 | GMP-SYN-CPLX | -
Adenylosuccinate synthase | L-Aspartate + GTP + IMP => N6-(1,2-Dicarboxyethyl)-AMP + GDP + 2 H+ + Phosphate | cytosol | 6.3.4.4 | ADENYLOSUCCINATE-SYN-DIMER | -
Adenylsuccinate lyase | N6-(1,2-Dicarboxyethyl)-AMP => AMP + Fumarate | cytosol | 4.3.2.2 | CPLX0-7959 | -
Adenylsuccinate lyase | AMP + Fumarate => N6-(1,2-Dicarboxyethyl)-AMP | cytosol | 4.3.2.2 | CPLX0-7959 | -
Phosphoribosylglycinamide formyltransferase | N2-Formyl-N1-(5-phospho-D-ribosyl)glycinamide + H+ + 5,6,7,8-Tetrahydrofolate => 10-Formyltetrahydrofolate + N1-(5-Phospho-D-ribosyl)glycinamide | cytosol | 2.1.2.2 | GART-MONOMER | -
Phosphoribosylglycinamide synthase | ADP + N1-(5-Phospho-D-ribosyl)glycinamide + H+ + Phosphate => ATP + Glycine + 5-Phospho-beta-D-ribosylamine | cytosol | 6.3.4.13 | GLYCRIBONUCSYN-MONOMER | -
Dihydoorotic acid dehydrogenase (quinone8) | (S)-Dihydroorotate + Ubiquinone-8 => Orotate + Ubiquinol-8 | cytosol | - | DIHYDROOROTOX-MONOMER | -

Genes: DIHYDROOROT-CPLX, OROTPDECARB-CPLX, DIHYDROOROTOX-MONOMER, OROPRIBTRANS-CPLX, AICARTRANSIMPCYCLO-CPLX, IMP-DEHYDROG-CPLX, PURE-CPLX, CPLX0-7959, CTPSYN-CPLX, ADENYLOSUCCINATE-SYN-DIMER, ASPCARBTRANS-CPLX, GMP-SYN-CPLX, PRPPAMIDOTRANS-CPLX, GART-MONOMER, GLYCRIBONUCSYN-MONOMER, FGAMSYN-MONOMER, PURK-CPLX, SAICARSYN-CPLX, AIRS-CPLX

Subsystem: Purine and Pyrimidine Biosynthesis